B_producta (DriesClose/Validation-PaRMMoSaHN): methylglyoxal degradation V
Organism: an organism or community that the file does not name
5 reactions and 3 genes.

1. lactaldehyde:NADP+ oxidoreductase, EC 1.1.1.283
   NADP + Lactaldehyde <=> H+ + NADPH + 2-Oxopropanal  (cytosol)
   Genes: OCPOBL_05505 or OCPOBL_23490
   KEGG R02260; MetaNetX MNXR101010

2. Pyruvaldehyde:NAD+ oxidoreductase, EC 1.2.1.22
   H2O + NAD + 2-Oxopropanal => 2 H+ + Pyruvate + NADH  (cytosol)
   Genes: OCPOBL_13455
   KEGG R00203; MetaNetX MNXR106430

3. (S)-Lactaldehyde:NADP+ oxidoreductase, EC 1.1.1.283
   H+ + NADPH + 2-Oxopropanal => NADP + L-Lactaldehyde  (cytosol)
   Genes: OCPOBL_05505 or OCPOBL_23490
   KEGG R02260; MetaNetX MNXR101010

4. (S)-lactaldehyde:NAD+ oxidoreductase, EC 1.2.1.21
   H2O + NAD + L-Lactaldehyde => 2 H+ + NADH + L-Lactate  (cytosol)
   Genes: OCPOBL_13455
   KEGG R01446; MetaNetX MNXR101018

5. lactaldehyde:NADP+ oxidoreductase, EC 1.1.1.283
   NADP + D-Lactaldehyde <=> H+ + NADPH + 2-Oxopropanal  (cytosol)
   Genes: OCPOBL_05505 or OCPOBL_23490